# Cardiolipin Biosynthesis CL(i-12:0/i-20:0/i-13:0/i-12:0) (SMP0053778, PW054686)

Organism: Homo sapiens
Category: Disease

## Description
Cardiolipin (CL) is an important component of the inner mitochondrial membrane where it constitutes about 20% of the total lipid composition. It is essential for the optimal function of numerous enzymes that are involved in mitochondrial energy metabolism. (Wikipedia) Cardiolipin biosynthesis occurs mainly in the mitochondria, but there also exists an alternative synthesis route for CDP-diacylglycerol that takes place in the endoplasmic reticulum. This second route may supplement this pathway. All membrane-localized enzymes are coloured dark green in the image. First, dihydroxyacetone phosphate (or glycerone phosphate) from glycolysis is used by the cytosolic enzyme glycerol-3-phosphate dehydrogenase [NAD(+)] to synthesize sn-glycerol 3-phosphate. Second, the mitochondrial outer membrane enzyme glycerol-3-phosphate acyltransferase esterifies an acyl-group to the sn-1 position of sn-glycerol 3-phosphate to form 1-acyl-sn-glycerol 3-phosphate (lysophosphatidic acid or LPA). Third, the enzyme 1-acyl-sn-glycerol-3-phosphate acyltransferase converts LPA into phosphatidic acid (PA or 1,2-diacyl-sn-glycerol 3-phosphate) by esterifying an acyl-group to the sn-2 position of the glycerol backbone. PA is then transferred to the inner mitochondrial membrane to continue cardiolipin synthesis. Fourth, magnesium-dependent phosphatidate cytidylyltransferase catalyzes the conversion of PA into CDP-diacylglycerol. Fifth, CDP-diacylglycerol--glycerol-3-phosphate 3-phosphatidyltransferase synthesizes phosphatidylglycerophosphate (PGP). Sixth, phosphatidylglycerophosphatase and protein-tyrosine phosphatase dephosphorylates PGP to form phosphatidylglycerol (PG). Last, cardiolipin synthase catalyzes the synthesis of cardiolipin by transferring a phosphatidyl group from a second CDP-diacylglycerol to PG. It requires a divalent metal cation cofactor. Newly synthesized cardiolipins undergo remodeling, a process carried out by the enzyme tafazzin. A mutated tafazzin gene disrupts this post-synthetic remodeling and causes Barth syndrome (BTHS), an X-linked human disease (PMID: 16973164). BTHS patients seem to lack acyl specificity and consequently, many potential cardiolipin species can exist (PMID: 16226238).

## Reactions and transport
1. NADH + Dihydroxyacetone phosphate + Hydrogen Ion => NAD + Glycerol 3-phosphate; catalyst: Glycerol-3-phosphate dehydrogenase [NAD(+)], cytoplasmic (GPD1)
2. Isododecanoyl-CoA + Glycerol 3-phosphate => Coenzyme A + LPA(i-12:0/0:0); catalyst: Glycerol-3-phosphate acyltransferase 1, mitochondrial (GPAM)
3. LPA(i-12:0/0:0) + Isoeicosanoyl-CoA => Coenzyme A + PA(i-12:0/i-20:0); catalyst: 1-acyl-sn-glycerol-3-phosphate acyltransferase epsilon (AGPAT5)
4. Cytidine triphosphate + PA(i-12:0/i-20:0) => CDP-DG(i-12:0/i-20:0) + Pyrophosphate; catalyst: Phosphatidate cytidylyltransferase 2 (CDS2); EC 2.7.7.41
5. CDP-DG(i-12:0/i-20:0) + Glycerol 3-phosphate => Cytidine monophosphate + PGP(i-12:0/i-20:0); catalyst: CDP-diacylglycerol--glycerol-3-phosphate 3-phosphatidyltransferase, mitochondrial (PGS1); EC 2.7.8.5
6. Water + PGP(i-12:0/i-20:0) => Phosphate + PG(i-12:0/i-20:0); catalyst: Phosphatidylglycerophosphatase and protein-tyrosine phosphatase 1 (PTPMT1)
7. CDP-DG(i-13:0/i-12:0) + PG(i-12:0/i-20:0) => Cytidine monophosphate + CL(i-12:0/i-20:0/i-13:0/i-12:0); catalyst: Cardiolipin synthase (CRLS1)

## Linked pathways
Glycolysis via Dihydroxyacetone phosphate

## Proteins
Phosphatidate cytidylyltransferase 2 (CDS2, O95674); Cardiolipin synthase (CRLS1, Q9UJA2); CDP-diacylglycerol--glycerol-3-phosphate 3-phosphatidyltransferase, mitochondrial (PGS1, Q32NB8); Glycerol-3-phosphate acyltransferase 1, mitochondrial (GPAM, Q9HCL2); Glycerol-3-phosphate dehydrogenase [NAD(+)], cytoplasmic (GPD1, P21695); Phosphatidylglycerophosphatase and protein-tyrosine phosphatase 1 (PTPMT1, Q8WUK0); 1-acyl-sn-glycerol-3-phosphate acyltransferase epsilon (AGPAT5, Q9NUQ2)

## Metabolites
CDP-DG(i-12:0/i-20:0); CDP-DG(i-13:0/i-12:0); CL(i-12:0/i-20:0/i-13:0/i-12:0); Coenzyme A; Cytidine monophosphate; Cytidine triphosphate; Dihydroxyacetone phosphate; Glycerol 3-phosphate; Hydrogen Ion; Isododecanoyl-CoA; Isoeicosanoyl-CoA; LPA(i-12:0/0:0); NAD; NADH; PA(i-12:0/i-20:0); PG(i-12:0/i-20:0); PGP(i-12:0/i-20:0); Phosphate; Pyrophosphate; Water

## References
PMID 16678169, PMID 21173190, PMID 22409430, PMID 18238778, PMID 16460752, PMID 24549054, PMID 7772607, PMID 14702039, PMID 17974005